Carbon fixation pathways in prokaryotes - Corynebacterium sp. sy039
KEGG pathway cory00720
Organism: Corynebacterium sp. sy039 (Prokaryotes > Bacteria > Actinomycetota > Corynebacterium)
Projected from a reference pathway through KEGG orthologs, so not all of it need apply to this organism.
Class: Metabolism > Energy metabolism

## Phosphate acetyltransferase-acetate kinase pathway, acetyl-CoA => acetate (module M00579, complete in this genome)
Step 1: Acetyl-CoA <=> Acetyl phosphate. Acetyl-CoA + Orthophosphate <=> CoA + Acetyl phosphate (R00230, EC 2.3.1.8). Catalysed by phosphate acetyltransferase: FQV43_00850.
Step 2: Acetyl phosphate <=> Acetate. ATP + Acetate <=> ADP + Acetyl phosphate (R00315, EC 2.7.2.1). Catalysed by acetate kinase: FQV43_00855.

## Further reactions
(S)-Methylmalonyl-CoA => (R)-Methylmalonyl-CoA. (R)-Methylmalonyl-CoA <=> (S)-Methylmalonyl-CoA (R02765, EC 5.1.99.1). Catalysed by methylmalonyl-CoA/ethylmalonyl-CoA epimerase: mce (FQV43_03835).
(R)-Methylmalonyl-CoA <=> Succinyl-CoA (R00833, EC 5.4.99.2). Catalysed by methylmalonyl-CoA mutase: scpA (FQV43_05200), FQV43_05205.
Succinate <=> Fumarate. Quinone + Succinate <=> Hydroquinone + Fumarate (R02164, EC 1.3.5.1). Catalysed by succinate dehydrogenase flavoprotein subunit: FQV43_09065; succinate dehydrogenase iron-sulfur subunit: FQV43_09060; succinate dehydrogenase cytochrome b subunit: FQV43_09070.
Fumarate <=> (S)-Malate. (S)-Malate <=> Fumarate + H2O (R01082, EC 4.2.1.2). Catalysed by fumarate hydratase, class II: FQV43_03310.
Acetoacetyl-CoA => Acetyl-CoA. 2 Acetyl-CoA <=> CoA + Acetoacetyl-CoA (R00238, EC 2.3.1.9). Catalysed by acetyl-CoA C-acetyltransferase: FQV43_01725, FQV43_02755.
2-Oxoglutarate => Isocitrate. Isocitrate + NADP+ <=> 2-Oxoglutarate + CO2 + NADPH + H+ (R00267, EC 1.1.1.42). Catalysed by isocitrate dehydrogenase: FQV43_02035.
Isocitrate => cis-Aconitate. Isocitrate <=> cis-Aconitate + H2O (R01900, EC 4.2.1.3). Catalysed by aconitate hydratase: FQV43_05255.
cis-Aconitate => Citrate. Citrate <=> cis-Aconitate + H2O (R01325, EC 4.2.1.3). Catalysed by aconitate hydratase: FQV43_05255.
Formate + Tetrahydrofolate => 10-Formyltetrahydrofolate. Tetrahydrofolate + Formate + ATP <=> ADP + Orthophosphate + 10-Formyltetrahydrofolate (R00943, EC 6.3.4.3). Catalysed by formate--tetrahydrofolate ligase: FQV43_05125.
10-Formyltetrahydrofolate => 5,10-Methenyltetrahydrofolate. 5,10-Methenyltetrahydrofolate + H2O <=> 10-Formyltetrahydrofolate + H+ (R01655, EC 3.5.4.9). Catalysed by methylenetetrahydrofolate dehydrogenase (NADP+) / methenyltetrahydrofolate cyclohydrolase: FQV43_02020.
5,10-Methenyltetrahydrofolate => 5,10-Methylenetetrahydrofolate. 5,10-Methylenetetrahydrofolate + NADP+ <=> 5,10-Methenyltetrahydrofolate + NADPH (R01220, EC 1.5.1.5). Catalysed by methylenetetrahydrofolate dehydrogenase (NADP+) / methenyltetrahydrofolate cyclohydrolase: FQV43_02020.
5,10-Methylenetetrahydrofolate => 5-Methyltetrahydrofolate. 5-Methyltetrahydrofolate + NAD+ <=> 5,10-Methylenetetrahydrofolate + NADH + H+ (R07168, EC 1.5.1.54). Catalysed by methylenetetrahydrofolate reductase (NADH): FQV43_06955.

## Modules complete in this genome
Phosphate acetyltransferase-acetate kinase pathway, acetyl-CoA => acetate (M00579)
